Amino acids and related molecules in Bacillus subtilis subsp. subtilis str. 168
Subsystem of gh2_transposed_filled_constrained (YahyaFarooqi/AntiGEM), a genome-scale metabolic model of Bacillus subtilis subsp. subtilis str. 168. It holds 9 reactions and 10 genes.
The model file names no subsystems; reactions are grouped by the subsystem or pathway that their identifiers have in BiGG, VMH, KEGG or MetaCyc, so a group may be only a fragment of its pathway.

1. Tetrahydrodipicolinate acetyltransferase (APATi), EC 2.3.1.-, 2.3.1.89
   Acetyl-CoA + H2O + 2,3,4,5-Tetrahydrodipicolinate -> N Acetyl L 2 amino 6 oxopimelate + CoA  (cytosol)
   Genes: dapH

2. Acetyl L L diaminopimelate aminotransferase (APTA1i)
   N Acetyl L 2 amino 6 oxopimelate + L-Glutamate -> N6 Acetyl LL 2 6 diaminopimelate + 2-Oxoglutarate  (cytosol)
   Genes: dapX

3. N6 acetyl LL 2 6 diaminoheptanedioate amidohydrolase (ADPDA)
   N6 Acetyl LL 2 6 diaminopimelate + H2O <-> LL-2,6-Diaminoheptanedioate + Acetate  (cytosol)
   Genes: dapI

4. Histidinol phosphate transaminase (HSTPTr), EC 2.6.1.9
   L-Glutamate + 3-(Imidazol-4-yl)-2-oxopropyl phosphate <-> 2-Oxoglutarate + H+ + L-Histidinol phosphate  (cytosol)
   Genes: hisH or hisC

5. Imidazole glycerol 3 phosphate synthase (IG3PS_1), EC 4.1.3.-, 2.4.2.-
   L-Glutamine + 5-[(5-phospho-1-deoxyribulos-1-ylamino)methylideneamino]-1-(5-phosphoribosyl)imidazole-4-carboxamide -> 5-Amino-1-(5-Phospho-D-ribosyl)imidazole-4-carboxamide + D-erythro-1-(Imidazol-4-yl)glycerol 3-phosphate + L-Glutamate + 2 H+  (cytosol)
   Genes: hisF

6. Imidazoleglycerol phosphate dehydratase (IGPDH_1), EC 4.2.1.19
   D-erythro-1-(Imidazol-4-yl)glycerol 3-phosphate + H+ -> H2O + 3-(Imidazol-4-yl)-2-oxopropyl phosphate  (cytosol)
   Genes: hisB

7. Ornithine transacetylase (ORNTAC_1), EC 2.3.1.35
   N2-Acetyl-L-ornithine + L-Glutamate <-> N-Acetyl-L-glutamate + L Ornithine  (cytosol)
   Genes: argJ

8. Ornithine carbamoyltransferase (OCBT_1), EC 2.1.3.3
   Carbamoyl phosphate + L Ornithine <-> L-Citrulline + H+ + Phosphate  (cytosol)
   Genes: argF

9. Phosphoribosyl AMP cyclohydrolase (PRAMPC_1), EC 3.5.4.19
   H2O + H+ + 1-(5-Phosphoribosyl)-AMP -> 1-(5-Phosphoribosyl)-5-[(5-phosphoribosylamino)methylideneamino]imidazole-4-carboxamide  (cytosol)
   Genes: hisIE

Genes: dapH, dapX, dapI, hisH, hisC, hisF, hisB, argJ, argF, hisIE